Staphylococcus_saprophyticus (RamanLab/Metabolic-Modelling-of-the-ISS-Microbiome): Folate biosynthesis
Organism: Staphylococcus saprophyticus
15 reactions and 14 genes.
The model file names no subsystems; reactions are grouped by the subsystem or pathway that their identifiers have in BiGG, VMH, KEGG or MetaCyc, so a group may be only a fragment of its pathway.

reaction | equation | compartment | EC | gene rule | PMID
rxn01313_c0: 5,6,7,8-tetrahydrobiopterin:NAD+ oxidoreductase | NADH + H+ + Dihydrobiopterin ⇌ NAD + Tetrahydrobiopterin | cytosol | 1.5.1.34, 1.6.99.7 | NCTC7666_00401 and NCTC7666_00223 | -
rxn01314_c0: 5,6,7,8-tetrahydrobiopterin:NADP+ oxidoreductase | NADPH + H+ + Dihydrobiopterin ⇌ NADP + Tetrahydrobiopterin | cytosol | 1.5.1.34 | NCTC7666_00401 and NCTC7666_00223 | -
rxn01257_c0: chorismate:L-glutamine aminotransferase | L-Glutamine + Chorismate ⇌ L-Glutamate + ADC | cytosol | 2.6.1.85 | NCTC7666_02071 or NCTC7666_01482 or NCTC7666_02070 | -
rxn01603_c0: 7,8-dihydropteroate:L-glutamate ligase (ADP-forming) | ATP + L-Glutamate + Dihydropteroate → ADP + Phosphate + H+ + Dihydrofolate | cytosol | 6.3.2.12, 6.3.2.17 | NCTC7666_01203 | -
rxn00689_c0: Tetrahydrofolate:L-glutamate gamma-ligase (ADP-forming) | ATP + L-Glutamate + Tetrahydrofolate → ADP + Phosphate + H+ + THF-L-glutamate | cytosol | 6.3.2.17 | NCTC7666_01203 | -
rxn03841_c0: 4-amino-4-deoxychorismate pyruvate-lyase | ADC → Pyruvate + H+ + ABEE | cytosol | 4.1.3.38 | NCTC7666_02069 | -
rxn02201_c0: 2-amino-4-hydroxy-6-hydroxymethyl-7,8-dihydropteridine-diphosphate:4-aminobenzoate 2-amino-4-hydroxydihydropteridine-6-methenyltransferase | ABEE + 2-Amino-4-hydroxy-6-hydroxymethyl-7-8-dihydropteridinediphosphate → PPi + H+ + Dihydropteroate | cytosol | 2.5.1.15 | NCTC7666_02328 | -
rxn02200_c0: 2-amino-4-hydroxy-6-hydroxymethyl-7,8-dihydropteridine:4-aminobenzoate 2-amino-4-hydroxydihydropteridine-6-methenyltransferase | ABEE + 6-hydroxymethyl dihydropterin ⇌ H2O + Dihydropteroate | cytosol | 2.5.1.15 | NCTC7666_02328 | -
rxn00302_c0: GTP 8,9-hydrolase | H2O + GTP → Formamidopyrimidine nucleoside triphosphate | cytosol | 3.5.4.16 | NCTC7666_02222 | -
rxn03419_c0: formamidopyrimidine nucleoside triphosphate amidohydrolase | H2O + Formamidopyrimidine nucleoside triphosphate ⇌ Formate + H+ + 2,5-Diaminopyrimidine nucleoside triphosphate | cytosol | 3.5.4.16 | NCTC7666_02222 | -
rxn03421_c0: 2,5-Diaminopyrimidine nucleoside triphosphate mutase | 2,5-Diaminopyrimidine nucleoside triphosphate ⇌ 2,5-Diamino-6-(5'-triphosphoryl-3',4'-trihydroxy-2'-oxopentyl)- amino-4-oxopyrimidine | cytosol | 3.5.4.16 | NCTC7666_02222 | -
rxn03174_c0: 2-Amino-4-hydroxy-6-(erythro-1,2,3-trihydroxypropyl) dihydropteridine triphosphate hydrolase | 2,5-Diamino-6-(5'-triphosphoryl-3',4'-trihydroxy-2'-oxopentyl)- amino-4-oxopyrimidine → H2O + 7,8-Dihydroneopterin 3'-triphosphate | cytosol | 3.5.4.16 | NCTC7666_02222 | -
rxn03167_c0: 2-Amino-4-hydroxy-6-(erythro-1,2,3-trihydroxypropyl) dihydropteridine triphosphate phosphohydrolase (alkaline optimum) | 3 H2O + 7,8-Dihydroneopterin 3'-triphosphate → 3 Phosphate + 3 H+ + Dihydroneopterin | cytosol | 3.1.3.1 | NCTC7666_00628 and NCTC7666_02091 and NCTC7666_02390 | -
rxn02504_c0: 2-amino-4-hydroxy-6-(D-erythro-1,2,3-trihydroxypropyl)-7,8-dihydropteridine glycolaldehyde-lyase | Dihydroneopterin ⇌ Glycolaldehyde + 6-hydroxymethyl dihydropterin | cytosol | 4.1.2.25 | NCTC7666_02327 | -
rxn02503_c0: ATP:2-amino-4-hydroxy-6-hydroxymethyl-7,8-dihydropteridine 6'-pyrophosphotransferase | ATP + 6-hydroxymethyl dihydropterin ⇌ AMP + H+ + 2-Amino-4-hydroxy-6-hydroxymethyl-7-8-dihydropteridinediphosphate | cytosol | 2.7.6.3 | NCTC7666_02326 | -

Genes: NCTC7666_02328, NCTC7666_02327, NCTC7666_02222, NCTC7666_02326, NCTC7666_00628, NCTC7666_02091, NCTC7666_02390, NCTC7666_00401, NCTC7666_00223, NCTC7666_02069, NCTC7666_02071, NCTC7666_01482, NCTC7666_02070, NCTC7666_01203